AGORA2 Escherichia coli 4 1 47FAA: Heme synthesis
Organism: Escherichia coli 4 1 47FAA
9 reactions and 8 genes.

- Fe2+ + Protoporphyrin => 2 H+ + Protoheme in the cytosol. Ferrochelatase, Cytosol, encoded by HMPREF0986_00247.
- Farnesyl diphosphate + H2O + Protoheme => Heme O + Diphosphate in the cytosol. Heme O synthase (EC 2.5.1.-), encoded by HMPREF0986_00196.
- L-Glutamate 1-semialdehyde <=> 5-Amino-4-oxopentanoate in the cytosol. glutamate-1-semialdehyde aminotransferase (EC 5.4.3.8), encoded by HMPREF0986_02821.
- 2 5-Amino-4-oxopentanoate => 2 H2O + H+ + Porphobilinogen in the cytosol. Porphobilinogen Synthase (EC 4.2.1.24), encoded by HMPREF0986_00136.
- H2O + 4 Porphobilinogen => Hydroxymethylbilane + 4 Ammonium in the cytosol. Hydroxymethylbilane Synthase (EC 2.5.1.61, 4.3.1.8), encoded by HMPREF0986_04915.
- Hydroxymethylbilane => H2O + Uroporphyrinogen III in the cytosol. Uroporphyrinogen-Iii Synthase (EC 4.2.1.75), encoded by HMPREF0986_04916.
- 4 H+ + Uroporphyrinogen III => 4 CO2 + Coproporphyrinogen III in the cytosol. Uroporphyrinogen Decarboxylase (Uroporphyrinogen Iii) (EC 4.1.1.37), encoded by HMPREF0986_05201.
- Coproporphyrinogen III + 2 H+ + O2 => 2 CO2 + 2 H2O + Protoporphyrinogen IX in the cytosol. Coproporphyrinogen Oxidase (O2 Required) (EC 1.3.3.3), encoded by HMPREF0986_02963.
- UroporphyrinogenI + 4 H+ => 4 CO2 + Coproporphyrinogen I in the cytosol. uroporphyrinogen decarboxylase (uroporphyrinogen I) (EC 4.1.1.37), encoded by HMPREF0986_05201.

Genes: HMPREF0986_02963, HMPREF0986_00247, HMPREF0986_02821, HMPREF0986_00196, HMPREF0986_04915, HMPREF0986_00136, HMPREF0986_04916, HMPREF0986_05201